Pathway: Selenocompound metabolism - Chlamydia trachomatis E/11023
KEGG pathway ctg00450
Organism: Chlamydia trachomatis E/11023 (Prokaryotes > Bacteria > Chlamydiota > Chlamydia)
Genes are placed on KEGG's reference pathway by orthology. The organism may not use every step.
Class: Metabolism > Metabolism of other amino acids

[Reactions]
L-Selenocysteine => L-Alanine + Hydrogen selenide. L-Selenocysteine + Reduced acceptor <=> Hydrogen selenide + L-Alanine + Acceptor (R03599, EC 4.4.1.16). Catalysed by cysteine desulfurase / selenocysteine lyase: E11023_03625.
L-Selenomethionine => Selenomethionyl-tRNA(Met). ATP + L-Selenomethionine + tRNA(Met) <=> AMP + Diphosphate + Selenomethionyl-tRNA(Met) (R04773, EC 6.1.1.10). Catalysed by methionyl-tRNA synthetase: E11023_00170.
Selenite => Hydrogen selenide. Hydrogen selenide + 3 NADP+ + 3 H2O <=> Selenite + 3 NADPH + 5 H+ (R03596, EC 1.8.1.9). Catalysed by thioredoxin reductase (NADPH): E11023_00515.
Methylselenic acid => Methaneselenol. 2 NADPH + 2 H+ + Methylselenic acid <=> 2 NADP+ + 2 H2O + Methaneselenol (R09372, EC 1.8.1.9). Catalysed by thioredoxin reductase (NADPH): E11023_00515.
